Cardiolipin Biosynthesis CL(22:5(7Z,10Z,13Z,16Z,19Z)/22:6(4Z,7Z,10Z,13Z,16Z,19Z)/22:6(4Z,7Z,10Z,13Z,16Z,19Z)/18:1(9Z)) (SMP0095620, PW096641)

Organism: Rattus norvegicus
Category: Metabolic

Summary:
Cardiolipin (CL) is an important component of the inner mitochondrial membrane where it constitutes about 20% of the total lipid composition. It is essential for the optimal function of numerous enzymes that are involved in mitochondrial energy metabolism (Wikipedia). Cardiolipin biosynthesis occurs mainly in the mitochondria, but there also exists an alternative synthesis route for CDP-diacylglycerol that takes place in the endoplasmic reticulum. This second route may supplement this pathway. All membrane-localized enzymes are coloured dark green in the image. First, dihydroxyacetone phosphate (or glycerone phosphate) from glycolysis is used by the cytosolic enzyme glycerol-3-phosphate dehydrogenase [NAD(+)] to synthesize sn-glycerol 3-phosphate. Second, the mitochondrial outer membrane enzyme glycerol-3-phosphate acyltransferase esterifies an acyl-group to the sn-1 position of sn-glycerol 3-phosphate to form 1-acyl-sn-glycerol 3-phosphate (lysophosphatidic acid or LPA). Third, the enzyme 1-acyl-sn-glycerol-3-phosphate acyltransferase converts LPA into phosphatidic acid (PA or 1,2-diacyl-sn-glycerol 3-phosphate) by esterifying an acyl-group to the sn-2 position of the glycerol backbone. PA is then transferred to the inner mitochondrial membrane to continue cardiolipin synthesis. Fourth, magnesium-dependent phosphatidate cytidylyltransferase catalyzes the conversion of PA into CDP-diacylglycerol. Fifth, CDP-diacylglycerol--glycerol-3-phosphate 3-phosphatidyltransferase synthesizes phosphatidylglycerophosphate (PGP). Sixth, phosphatidylglycerophosphatase and protein-tyrosine phosphatase dephosphorylates PGP to form phosphatidylglycerol (PG). Last, cardiolipin synthase catalyzes the synthesis of cardiolipin by transferring a phosphatidyl group from a second CDP-diacylglycerol to PG. It requires a divalent metal cation cofactor.

Proteins:
Phosphatidate cytidylyltransferase (Cds2, G3V8W2); Phosphatidylglycerophosphatase and protein-tyrosine phosphatase 1 (Ptpmt1, G3V7B6); CDP-diacylglycerol--glycerol-3-phosphate 3-phosphatidyltransferase (Pgs1, D4A5W8); Cardiolipin synthase (CMP-forming) (Crls1, Q5U2V5); Glycerol-3-phosphate dehydrogenase [NAD(+)] (Gpd1l, D3ZAP9); Glycerol-3-phosphate acyltransferase 2, mitochondrial (Gpat2, D3ZI76); 1-acylglycerol-3-phosphate O-acyltransferase 1

Metabolites:
CDP-DG(22:5(7Z,10Z,13Z,16Z,19Z)/22:6(4Z,7Z,10Z,13Z,16Z,19Z)); CDP-DG(22:6(4Z,7Z,10Z,13Z,16Z,19Z)/18:1(9Z)); CL(22:5(7Z,10Z,13Z,16Z,19Z)/22:6(4Z,7Z,10Z,13Z,16Z,19Z)/22:6(4Z,7Z,10Z,13Z,16Z,19Z)/18:1(9Z)); Clupanodonoyl-CoA; Coenzyme A; Cytidine monophosphate; Cytidine triphosphate; Dihydroxyacetone phosphate; Docosahexaenoyl-CoA; Glycerol 3-phosphate; Hydrogen Ion; LPA(22:5(7Z,10Z,13Z,16Z,19Z)/0:0); NAD; NADH; PA(22:5(7Z,10Z,13Z,16Z,19Z)/22:6(4Z,7Z,10Z,13Z,16Z,19Z)); PG(22:5(7Z,10Z,13Z,16Z,19Z)/22:6(4Z,7Z,10Z,13Z,16Z,19Z)); PGP(22:5(7Z,10Z,13Z,16Z,19Z)/22:6(4Z,7Z,10Z,13Z,16Z,19Z)); Phosphate; Pyrophosphate; Water

Reactions:
1. NADH + Dihydroxyacetone phosphate + Hydrogen Ion => NAD + Glycerol 3-phosphate; enzyme: Glycerol-3-phosphate dehydrogenase [NAD(+)], cytoplasmic (Gpd1l)
2. Clupanodonoyl-CoA + Glycerol 3-phosphate => Coenzyme A + LPA(22:5(7Z,10Z,13Z,16Z,19Z)/0:0); enzyme: Glycerol-3-phosphate acyltransferase 2, mitochondrial (Gpat2)
3. Docosahexaenoyl-CoA + LPA(22:5(7Z,10Z,13Z,16Z,19Z)/0:0) => Coenzyme A + PA(22:5(7Z,10Z,13Z,16Z,19Z)/22:6(4Z,7Z,10Z,13Z,16Z,19Z)); enzyme: 1-acylglycerol-3-phosphate O-acyltransferase 1
4. Transport: PA(22:5(7Z,10Z,13Z,16Z,19Z)/22:6(4Z,7Z,10Z,13Z,16Z,19Z)) [Mitochondrial Outer Membrane] => PA(22:5(7Z,10Z,13Z,16Z,19Z)/22:6(4Z,7Z,10Z,13Z,16Z,19Z)) [Mitochondrial Inner Membrane]
5. Cytidine triphosphate + PA(22:5(7Z,10Z,13Z,16Z,19Z)/22:6(4Z,7Z,10Z,13Z,16Z,19Z)) => Pyrophosphate + CDP-DG(22:5(7Z,10Z,13Z,16Z,19Z)/22:6(4Z,7Z,10Z,13Z,16Z,19Z)); enzyme: Phosphatidate cytidylyltransferase (Cds2); EC 2.7.7.41
6. CDP-DG(22:5(7Z,10Z,13Z,16Z,19Z)/22:6(4Z,7Z,10Z,13Z,16Z,19Z)) + Glycerol 3-phosphate => Cytidine monophosphate + PGP(22:5(7Z,10Z,13Z,16Z,19Z)/22:6(4Z,7Z,10Z,13Z,16Z,19Z)); enzyme: CDP-diacylglycerol--glycerol-3-phosphate 3-phosphatidyltransferase (Pgs1); EC 2.7.8.5
7. Water + PGP(22:5(7Z,10Z,13Z,16Z,19Z)/22:6(4Z,7Z,10Z,13Z,16Z,19Z)) => Phosphate + PG(22:5(7Z,10Z,13Z,16Z,19Z)/22:6(4Z,7Z,10Z,13Z,16Z,19Z)); enzyme: Phosphatidylglycerophosphatase and protein-tyrosine phosphatase 1 (Ptpmt1)
8. CDP-DG(22:6(4Z,7Z,10Z,13Z,16Z,19Z)/18:1(9Z)) + PG(22:5(7Z,10Z,13Z,16Z,19Z)/22:6(4Z,7Z,10Z,13Z,16Z,19Z)) => Cytidine monophosphate + CL(22:5(7Z,10Z,13Z,16Z,19Z)/22:6(4Z,7Z,10Z,13Z,16Z,19Z)/22:6(4Z,7Z,10Z,13Z,16Z,19Z)/18:1(9Z)); enzyme: Cardiolipin synthase (CMP-forming) (Crls1)

Linked pathways:
Glycolysis via Dihydroxyacetone phosphate